One subsystem of Gut microbiome atlas model msp_0512, a genome-scale metabolic model of [Firmicutes] bacterium CAG:321 (metagenomic species pangenome msp_0512): 9 reactions.
The model file names no subsystems; reactions are grouped by the subsystem or pathway that their identifiers have in BiGG, VMH, KEGG or MetaCyc, so a group may be only a fragment of its pathway.

1. 5'-deoxy-5-fluorocytidine aminohydrolase, EC 3.5.4.5
   NH3 + Doxifluridine → H2O + H+ + 5'-Deoxy-5-fluorocytidine  (cytosol)

2. 5-fluorouridine:phosphate alpha-D-ribosyltransferase, EC 2.4.2.3
   Ribose 1-phosphate + 5-FU ⇌ Phosphate + H+ + 5-Fluorouridine  (cytosol)

3. ATP:5-fluorouridine 5'-phosphotransferase, EC 2.7.1.48
   ATP + 5-Fluorouridine ⇌ ADP + 5-Fluorouridine monophosphate  (cytosol)

4. ATP:5-fluorodeoxyuridine 5'-phosphotransferase, EC 2.7.1.21
   ATP + Floxuridine → ADP + 5-Fluorodeoxyuridine monophosphate  (cytosol)

5. 6-thioinosine 5'-monophosphate:diphosphate, EC 2.4.2.8
   PRPP + Mercaptopurine ⇌ PPi + 6-Thioinosine 5'-monophosphate  (cytosol)

6. 6-methylthiopurine 5'-monophosphate ribonucleotide:diphosphate, EC 2.4.2.8
   PRPP + 6-Methylmercaptopurine → PPi + 6-Methylthioinosine-5'-monophosphate  (cytosol)

7. 6-thioguanosine monophosphate:diphosphate, EC 2.4.2.8
   PRPP + Thioguanine ⇌ PPi + 6-Thioguanosine monophosphate  (cytosol)

8. 6-thioxanthine 5'-monophosphate:L-glutamine amido-ligase, EC 6.3.5.2
   PPi + AMP + L-Glutamate + H+ + 6-Thioguanosine monophosphate → H2O + ATP + L-Glutamine + 6-Thioxanthine 5'-monophosphate  (cytosol)

9. SN38 glucuronide glucuronosohydrolase, EC 3.2.1.31
   H2O + SN-38G → Glucuronate + SN-38  (cytosol)

Subsystem: Drug metabolism - other enzymes